Glutathione metabolism in Enterococcus faecalis A 2 1
Subsystem of AGORA2 Enterococcus faecalis A 2 1, a genome-scale metabolic model of Enterococcus faecalis A 2 1, version 2.01. It holds 4 reactions and 4 genes.

reaction | equation | compartment | EC | gene rule | PMID
Alanyl Aminopeptidase (Cys-Gly) | L-cysteinylglycine + Water → L-cysteine + Glycine | cytosol | 3.4.11.1, 3.4.11.2, 3.4.11.23, 3.4.13.-, 3.4.13.18 | WUC_RS13765 or WUC_RS08180 | -
Gamma-Glutamylcysteine Synthetase | ATP + L-cysteine + L-glutamate → ADP + gamma-L-Glutamyl-L-cysteine + proton + hydrogenphosphate | cytosol | 6.3.2.2 | WUC_RS17325 | -
Glutathione Synthetase | ATP + gamma-L-Glutamyl-L-cysteine + Glycine → ADP + Reduced glutathione + proton + hydrogenphosphate | cytosol | 6.3.2.3 | WUC_RS17325 | -
glutathione disulfide reductase | 2 Reduced glutathione + Nicotinamide adenine dinucleotide phosphate ⇌ Oxidized glutathione + proton + Nicotinamide adenine dinucleotide phosphate - reduced | cytosol | 1.8.1.7 | WUC_RS18090 | -